Transport in Hyphomicrobium denitrificans ATCC 51888
Subsystem of KBase model GCF_000143145.1, a genome-scale metabolic model of Hyphomicrobium denitrificans ATCC 51888. It holds 49 reactions and 29 genes.
The model file names no subsystems; reactions are grouped by the subsystem or pathway that their identifiers have in BiGG, VMH, KEGG or MetaCyc, so a group may be only a fragment of its pathway.

1. Lead (Pb+2) ABC transporter (rxn10344_c0)
   H2O [cytosol] + ATP [cytosol] + Pb [cytosol] -> ADP [cytosol] + Phosphate [cytosol] + H+ [cytosol] + Pb [extracellular space]
   Genes: HDEN_RS07445

2. oligopeptide-transporting ATPase (rxn05542_c0), EC 3.6.3.23, 3.A.1.5.-
   H2O [cytosol] + ATP [cytosol] + L-alanylglycine [extracellular space] -> ADP [cytosol] + Phosphate [cytosol] + H+ [cytosol] + L-alanylglycine [cytosol]
   Genes: HDEN_RS13530

3. Dipeptide transport via ABC system (ala-thr) (rxn05545_c0), EC 3.A.1.5.-
   H2O [cytosol] + ATP [cytosol] + ala-L-Thr-L [extracellular space] -> ADP [cytosol] + Phosphate [cytosol] + H+ [cytosol] + ala-L-Thr-L [cytosol]
   Genes: HDEN_RS13530

4. phosphate ABC transporter permease protein (rxn11268_c0)
   PPi [cytosol] + H+ [cytosol] -> PPi [extracellular space] + H+ [extracellular space]
   Genes: HDEN_RS04010 or HDEN_RS04655

5. Dipeptide transport via ABC system (ala-glu) (rxn05541_c0), EC 3.A.1.5.-
   H2O [cytosol] + ATP [cytosol] + ala-L-glu-L [extracellular space] -> ADP [cytosol] + Phosphate [cytosol] + H+ [cytosol] + ala-L-glu-L [cytosol]
   Genes: HDEN_RS13530

6. oligopeptide-transporting ATPase (rxn05539_c0), EC 3.6.3.23, 3.A.1.5.-
   H2O [cytosol] + ATP [cytosol] + Cys-Gly [extracellular space] -> ADP [cytosol] + Phosphate [cytosol] + H+ [cytosol] + Cys-Gly [cytosol]
   Genes: HDEN_RS13530

7. transport of (r)-3-hydroxybutanoate [extraorganism-cytosol](passive) (rxn12405_c0)
   (R)-3-Hydroxybutanoate [extracellular space] <-> (R)-3-Hydroxybutanoate [cytosol]
   Genes: HDEN_RS10190 and HDEN_RS17525

8. Ammonia transport via diffusion (rxn05466_c0)
   NH3 [extracellular space] <-> NH3 [cytosol]
   Genes: HDEN_RS16350

9. hexanesulfonate transport via ABC system (rxn05585_c0)
   H2O [cytosol] + ATP [cytosol] + hexanesulfonate [extracellular space] -> ADP [cytosol] + Phosphate [cytosol] + H+ [cytosol] + hexanesulfonate [cytosol]
   Genes: HDEN_RS07235

10. oligopeptide-transporting ATPase (rxn05535_c0), EC 3.6.3.23, 3.A.1.5.-
   H2O [cytosol] + ATP [cytosol] + Gly-Met [extracellular space] -> ADP [cytosol] + Phosphate [cytosol] + H+ [cytosol] + Gly-Met [cytosol]
   Genes: HDEN_RS13530

11. cytochrome oxidase bo3 (ubiquinol-8: 2.5 protons) (rxn10113_c0)
   0.5 O2 [cytosol] + 2.5 H+ [cytosol] + Ubiquinol-8 [cytosol] -> H2O [cytosol] + 2.5 H+ [extracellular space] + Ubiquinone-8 [cytosol]
   Genes: (HDEN_RS15545 and HDEN_RS15550) or HDEN_RS16025 or (HDEN_RS12460 and HDEN_RS12465)

12. Hexadecanoate transport via proton symport (rxn10162_c0)
   H+ [extracellular space] + Palmitate [extracellular space] <-> H+ [cytosol] + Palmitate [cytosol]
   Genes: HDEN_RS07980

13. oligopeptide-transporting ATPase (rxn05533_c0), EC 3.6.3.23, 3.A.1.5.-
   H2O [cytosol] + ATP [cytosol] + ala-L-asp-L [extracellular space] -> ADP [cytosol] + Phosphate [cytosol] + H+ [cytosol] + ala-L-asp-L [cytosol]
   Genes: HDEN_RS13530

14. Gly-Phe ABC transporters (rxn12850_c0), EC 3.A.1.5.-
   H2O [cytosol] + ATP [cytosol] + Gly-Phe [extracellular space] -> ADP [cytosol] + Phosphate [cytosol] + H+ [cytosol] + Gly-Phe [cytosol]
   Genes: HDEN_RS13530

15. Gly-Cys ABC transporters (rxn12848_c0), EC 3.A.1.5.-
   H2O [cytosol] + ATP [cytosol] + Gly-Cys [extracellular space] -> ADP [cytosol] + Phosphate [cytosol] + H+ [cytosol] + Gly-Cys [cytosol]
   Genes: HDEN_RS13530

16. oligopeptide-transporting ATPase (rxn05547_c0), EC 3.6.3.23, 3.A.1.5.-
   H2O [cytosol] + ATP [cytosol] + Gly-Gln [extracellular space] -> ADP [cytosol] + Phosphate [cytosol] + H+ [cytosol] + Gly-Gln [cytosol]
   Genes: HDEN_RS13530

17. iron (III) dicitrate transport via ABC system (rxn05557_c0)
   H2O [cytosol] + ATP [cytosol] + 2 Citrate [extracellular space] + fe3 [extracellular space] -> ADP [cytosol] + Phosphate [cytosol] + H+ [cytosol] + 2 Citrate [cytosol] + fe3 [cytosol]
   Genes: HDEN_RS08620

18. Inorganic phosphate transporter (rxn05312_c0), EC 2.A.20.-.-
   Phosphate [cytosol] + H+ [cytosol] -> Phosphate [extracellular space] + H+ [extracellular space]
   Genes: HDEN_RS04010 or HDEN_RS04655

19. ZN2t4 (rxn05315_c0)
   Zn2+ [cytosol] + H+ [extracellular space] + K+ [extracellular space] <-> Zn2+ [extracellular space] + H+ [cytosol] + K+ [cytosol]
   Genes: HDEN_RS04290 and HDEN_RS08575

20. Gly-Try ABC transporters (rxn12851_c0), EC 3.A.1.5.-
   H2O [cytosol] + ATP [cytosol] + Gly-Tyr [extracellular space] -> ADP [cytosol] + Phosphate [cytosol] + H+ [cytosol] + Gly-Tyr [cytosol]
   Genes: HDEN_RS13530

21. Proton sodium antiport (rxn05209_c0)
   H+ [cytosol] + Na+ [extracellular space] <-> H+ [extracellular space] + Na+ [cytosol]
   Genes: HDEN_RS16050

22. Tetradecanoate transport via proton symport (rxn10163_c0)
   H+ [extracellular space] + Myristic acid [extracellular space] <-> H+ [cytosol] + Myristic acid [cytosol]
   Genes: HDEN_RS07980

23. cobalt transport in/out via permease (no H+) (rxn10474_c0)
   Co2+ [cytosol] <-> Co2+ [extracellular space]
   Genes: HDEN_RS11805 and HDEN_RS14485

24. chlorideion transport out via diffusion (rxn10473_c0)
   Cl- [cytosol] <-> Cl- [extracellular space]
   Genes: HDEN_RS12600

25. Transport of a-ketoglutarate, extracellular (rxn05493_c0), EC 2.A.1.6.-
   2-Oxoglutarate [extracellular space] + H+ [extracellular space] <-> 2-Oxoglutarate [cytosol] + H+ [cytosol]
   Genes: HDEN_RS16680

26. oligopeptide-transporting ATPase (rxn05544_c0), EC 3.6.3.23, 3.A.1.5.-
   H2O [cytosol] + ATP [cytosol] + Ala-Leu [extracellular space] -> ADP [cytosol] + Phosphate [cytosol] + H+ [cytosol] + Ala-Leu [cytosol]
   Genes: HDEN_RS13530

27. cadminum transport out via antiport (rxn05517_c0)
   H+ [extracellular space] + K+ [extracellular space] + Cd2+ [cytosol] <-> H+ [cytosol] + K+ [cytosol] + Cd2+ [extracellular space]
   Genes: HDEN_RS04290 and HDEN_RS08575

28. ethanolamine transport in/out via proton symport (rxn05551_c0), EC 2.A.3.5.-
   H+ [extracellular space] + Aminoethanol [extracellular space] <-> H+ [cytosol] + Aminoethanol [cytosol]
   Genes: HDEN_RS05265

29. cysteate transport via ABC system (rxn05599_c0)
   H2O [cytosol] + ATP [cytosol] + L-Cysteate [extracellular space] -> ADP [cytosol] + Phosphate [cytosol] + H+ [cytosol] + L-Cysteate [cytosol]
   Genes: HDEN_RS07235

30. oligopeptide-transporting ATPase (rxn05537_c0), EC 3.6.3.23
   H2O [cytosol] + ATP [cytosol] + gly-asp-L [extracellular space] -> ADP [cytosol] + Phosphate [cytosol] + H+ [cytosol] + gly-asp-L [cytosol]
   Genes: HDEN_RS13530

31. Fe(III)dicitrate-ABC transport (rxn05189_c0), EC 3.6.3.34, 7.2.2.r
   H2O [cytosol] + ATP [cytosol] + Fe(III)dicitrate [extracellular space] -> ADP [cytosol] + Phosphate [cytosol] + H+ [cytosol] + Fe(III)dicitrate [cytosol]
   Genes: HDEN_RS08620

32. nitrate transport in via proton symport (rxn05627_c0)
   H+ [extracellular space] + Nitrate [extracellular space] <-> H+ [cytosol] + Nitrate [cytosol]
   Genes: HDEN_RS14580 and HDEN_RS04555

33. MOPS transport via ABC system (rxn05620_c0)
   H2O [cytosol] + ATP [cytosol] + MOPS [extracellular space] -> ADP [cytosol] + Phosphate [cytosol] + H+ [cytosol] + MOPS [cytosol]
   Genes: HDEN_RS07235

34. Dipeptide transport via ABC system (gly-pro-L) (rxn05538_c0), EC 3.A.1.5.-
   H2O [cytosol] + ATP [cytosol] + gly-pro-L [extracellular space] -> ADP [cytosol] + Phosphate [cytosol] + H+ [cytosol] + gly-pro-L [cytosol]
   Genes: HDEN_RS13530

35. sulfate transport in via proton symport (rxn05651_c0), EC 2.A.53.-.-
   Sulfate [extracellular space] + H+ [extracellular space] <-> Sulfate [cytosol] + H+ [cytosol]
   Genes: HDEN_RS12885

36. cytochrome-c oxidase (H+/e- = 2) (rxn10043_c0), EC 1.9.3.1
   0.5 O2 [cytosol] + 6 H+ [cytosol] + 2 Cytochrome c2+ [cytosol] <-> H2O [cytosol] + 4 H+ [extracellular space] + 2 Cytochrome c3+ [cytosol]
   Genes: HDEN_RS14380 and HDEN_RS14360 and HDEN_RS14385

37. Gly-Leu ABC transporters (rxn12849_c0), EC 3.A.1.5.-
   H2O [cytosol] + ATP [cytosol] + Gly-Leu [extracellular space] -> ADP [cytosol] + Phosphate [cytosol] + H+ [cytosol] + Gly-Leu [cytosol]
   Genes: HDEN_RS13530

38. O2 transport via diffusion (rxn05468_c0)
   O2 [extracellular space] <-> O2 [cytosol]

39. Dipeptide transport via ABC system (gly-glu) (rxn05534_c0)
   H2O [cytosol] + ATP [cytosol] + gly-glu-L [extracellular space] -> ADP [cytosol] + Phosphate [cytosol] + H+ [cytosol] + gly-glu-L [cytosol]
   Genes: HDEN_RS13530

40. oligopeptide-transporting ATPase (rxn05540_c0), EC 3.6.3.23, 3.A.1.5.-
   H2O [cytosol] + ATP [cytosol] + Ala-Gln [extracellular space] -> ADP [cytosol] + Phosphate [cytosol] + H+ [cytosol] + Ala-Gln [cytosol]
   Genes: HDEN_RS13530

41. Dipeptide transport via ABC system (met-ala) (rxn05536_c0), EC 3.A.1.5.-
   H2O [cytosol] + ATP [cytosol] + met-L-ala-L [extracellular space] -> ADP [cytosol] + Phosphate [cytosol] + H+ [cytosol] + met-L-ala-L [cytosol]
   Genes: HDEN_RS13530

42. Dipeptide transport via ABC system (gly-asn) (rxn05546_c0), EC 3.A.1.5.-
   H2O [cytosol] + ATP [cytosol] + gly-asn-L [extracellular space] -> ADP [cytosol] + Phosphate [cytosol] + H+ [cytosol] + gly-asn-L [cytosol]
   Genes: HDEN_RS13530

43. Octadecanoate transport via proton symport (rxn10161_c0)
   H+ [extracellular space] + ocdca [extracellular space] <-> H+ [cytosol] + ocdca [cytosol]
   Genes: HDEN_RS07980

44. oligopeptide-transporting ATPase (rxn05543_c0), EC 3.6.3.23, 3.A.1.5.-
   H2O [cytosol] + ATP [cytosol] + Ala-His [extracellular space] -> ADP [cytosol] + Phosphate [cytosol] + H+ [cytosol] + Ala-His [cytosol]
   Genes: HDEN_RS13530

45. CO2 transporter via diffusion (rxn05467_c0)
   CO2 [extracellular space] <-> CO2 [cytosol]

46. Copper transport via ABC system (rxn10481_c0)
   H2O [cytosol] + ATP [cytosol] + Cu2+ [extracellular space] -> ADP [cytosol] + Phosphate [cytosol] + Cu2+ [cytosol] + H+ [cytosol]
   Genes: HDEN_RS07445

47. Copper-transporting ATPase (rxn05528_c0), EC 3.6.3.-, 3.6.3.4, 3.A.3.-.-
   H2O [cytosol] + ATP [cytosol] + Cu2+ [cytosol] -> ADP [cytosol] + Phosphate [cytosol] + Cu2+ [extracellular space] + H+ [cytosol]
   Genes: HDEN_RS07445

48. Mg2+-importing ATPase (rxn10571_c0), EC 3.6.3.2, 7.2.2.m
   H2O [cytosol] + ATP [cytosol] + Mg [extracellular space] -> ADP [cytosol] + Phosphate [cytosol] + H+ [cytosol] + Mg [cytosol]

49. magnesium transport in/out via permease (no H+) (rxn05616_c0), EC 1.A.35.-.-
   Mg [cytosol] <-> Mg [extracellular space]
   Genes: HDEN_RS11805 and HDEN_RS14485